AGORA2 Escherichia coli 2853500: Bile acid metabolism
Organism: Escherichia coli 2853500
6 reactions and 2 genes.

1. 7-alpha-hydroxysteroid dehydrogenase (7AHSDH)
   Cholate + NAD+ <=> 3alpha,12alpha-Dihydroxy-7-oxo-5beta-cholanate + H+ + NADH  (cytosol)

2. 7-alpha hydroxysteroid dehydrogenase, NAD+ dependent, cholate specific, periplasmatic (7AHSDHepp)
   Cholate [periplasm] + NAD+ [cytosol] <=> 3alpha,12alpha-Dihydroxy-7-oxo-5beta-cholanate [periplasm] + H+ [cytosol] + NADH [cytosol]

3. 7-alpha hydroxysteroid dehydrogenase, NAD+ dependent, chenodeoxycholate specific, periplasmatic (CDCA7aHSDHepp)
   chenodeoxycholate [periplasm] + NAD+ [cytosol] <=> 7-Dehydrochenodeoxycholate [periplasm] + H+ [cytosol] + NADH [cytosol]

4. Glycodeoxycholate hydrolysis by bile salt hydrolase (EC 3.5.1.24), periplasmatic (GDCABSHepp)
   Glycodeoxycholic Acid + H2O => deoxycholic acid + Glycine + H+  (periplasm)

5. rxn03289 (HC01459OR)
   3alpha,7alpha,12alpha,24-Tetrahydroxy-5beta-cholestanoyl-CoA + NAD+ <=> 3alpha,7alpha,12alpha-trihydroxy-24-oxo-5beta-cholestan-26-oyl-CoA(4-) + H+ + NADH  (cytosol)
   Genes: EC2853500_RS10145 or EC2853500_RS02750

6. Taurodeoxycholate hydrolysis by bile salt hydrolase (EC 3.5.1.24), periplasmatic (TDCABSHepp)
   H2O + Taurodeoxycholic acid => deoxycholic acid + Taurine  (periplasm)